L-methionine biosynthesis I in an organism or community that the file does not name
Subsystem of SRR22360819_bin.20 (ParkinsonLab/Chicken_microbiome), a genome-scale metabolic model of an organism or community that the file does not name. It holds 11 reactions and 2 genes.

- H2O + L-Cystine <=> NH3 + Pyruvate + Thiocysteine in the cytosol. L-Cystine L-Cysteine-lyase (deaminating) (EC 4.4.1.1, 4.2.1.15), encoded by k141_90774_61_1311. KEGG R02408; MetaNetX MNXR96943.
- Selenocysteine + O-Acetylhomoserine <=> H+ + Acetate + Selenocystathionine in the cytosol. O-Acetylhomoserine succinate-lyase (adding cysteine) (EC 2.5.1.48), encoded by k141_90774_46_1308.
- O-Acetyl-L-homoserine + L-Cysteine <=> H+ + Acetate + Cystathionine in the cytosol. O-Acetyl-L-homoserine succinate-lyase (adding cysteine) (EC 2.5.1.48), encoded by k141_90774_46_1308.
- H+ + Cystathionine + Succinate <=> L-Cysteine + O-Succinyl-L-homoserine in the cytosol. O-Succinyl-L-homoserine succinate-lyase (adding cysteine) (EC 2.5.1.48), encoded by k141_90774_46_1308. KEGG R02508; MetaNetX MNXR107552.
- H2O + L-Cysteine => H+ + NH3 + Pyruvate + H2S in the cytosol. L-Cysteine hydrogen-sulfide-lyase (deaminating; pyruvate-forming) (EC 4.4.1.1, 4.2.1.15), encoded by k141_90774_61_1311. KEGG R00782; MetaNetX MNXR96994.
- H2S + O-Succinyl-L-homoserine <=> Homocysteine + Succinate in the cytosol. O4-succinyl-L-homoserine:hydrogen sulfide S-(3-amino-3-carboxypropyl)transferase (EC 2.5.1.48), encoded by k141_90774_46_1308. KEGG R01288; MetaNetX MNXR104382.
- Selenocysteine + O-Succinylhomoserine <=> H+ + Succinate + Selenocystathionine in the cytosol. O4-succinyl-L-homoserine:L-selenocysteine Se-(3-amino-3-carboxypropyl)transferase (EC 2.5.1.48), encoded by k141_90774_46_1308.
- L-Cysteine + O-Succinyl-L-homoserine <=> H+ + Succinate + (2R)-2-azaniumyl-4-{[(2R)-2-azaniumyl-2-carboxylatoethyl]sulfanyl}butanoate in the cytosol. O-Succinyl-L-homoserine succinate-lyase (adding cysteine) (EC 2.5.1.48), encoded by k141_90774_46_1308.
- Selenocysteine + O-Phosphorylhomoserine <=> Phosphate + H+ + Selenocystathionine in the cytosol. O-phosphorylhomoserine:selenocysteine Se-(3-amino-3-carboxypropyl)transferase (EC 2.5.1.48), encoded by k141_90774_46_1308. KEGG R04944; MetaNetX MNXR109239.
- MTTL + O-Succinyl-L-homoserine => H+ + L-Methionine + Succinate in the cytosol. O-succinylhomoserine lyase (methanethiol) (EC 2.5.1.48), encoded by k141_90774_46_1308.
- O-Phospho-L-homoserine + Selenocysteine => Phosphate + Selenocystathionine in the cytosol. O-phosphorylhomoserine:selenocysteine Se-(3-amino-3-carboxypropyl)transferase (EC 2.5.1.48), encoded by k141_90774_46_1308.